Organism: Bacteroides oleiciplenus
Category: Metabolite Pathway / Metabolic
Propagated by homology from SMP0653532

Summary:
The metabolism of 1-Acyl-sn-glycero-3-phosphoethanolamine compounds represents a tightly coordinated sequence of biosynthetic and degradative processes that connect lipid metabolism with central carbon pathways such as glycolysis. The pathway typically begins with the formation of glycerol 3-phosphate, generated through the NADPH-dependent reduction of dihydroxyacetone phosphate (DHAP) by glycerol-3-phosphate dehydrogenase, linking the lipid pathway to glycolytic intermediates. This glycerol 3-phosphate then serves as a foundational scaffold for phospholipid biosynthesis. In the first acylation step, glycerol-3-phosphate acyltransferase transfers an acyl group from a corresponding acyl-CoA (such as lauroyl-, myristoyl-, or palmitoyl-CoA) to the sn-1 position, producing a lysophosphatidic acid (LysoPA) species. A second acyl chain, typically unsaturated, is added at the sn-2 position by 1-acylglycerol-3-phosphate O-acyltransferase, forming a fully acylated phosphatidic acid (PA). This PA is then activated by CDP-diglyceride synthetase using cytidine triphosphate (CTP) to yield CDP-diacylglycerol (CDP-DG), a key intermediate in the biosynthesis of phospholipids. Through the action of phosphatidylserine synthase, L-serine is incorporated to form phosphatidylserine (PS), which is subsequently decarboxylated by phosphatidylserine decarboxylase to produce phosphatidylethanolamine (PE). This PE can then undergo N-acylation of its ethanolamine headgroup, catalyzed by phospholipase A1, which transfers an additional acyl group (often saturated) from an acyl-CoA to form 1-Acyl-sn-glycero-3-phosphoethanolamine (N-acyl-PE). At this point, the N-acyl-PE molecule may function as a membrane-associated signaling or structural lipid. However, it can also be routed back into central metabolism. Glycerophosphoryl diester phosphodiesterase hydrolyzes the compound to yield 1-acyl-sn-glycerol 3-phosphate, ethanolamine, and a proton. The liberated ethanolamine is further catabolized by ethanolamine ammonia-lyase, which converts it into acetaldehyde and ammonia. Acetaldehyde is then oxidized by acetaldehyde dehydrogenase in the presence of NAD⁺ and Coenzyme A to form acetyl-CoA, a core metabolic intermediate that feeds directly into the TCA cycle or glycolysis via the acetyl-CoA.

Pathway: 2-Acyl-sn-glycero-3-phosphoglycerol (N-C14:0) metabolism (SMP0685053)